Lipid Metabolism:Biosynthesis of unsaturated fatty acids in an organism or community that the file does not name
Subsystem of iCY1106 (ModelSEED/ModelSEEDDatabase), a genome-scale metabolic model of an organism or community that the file does not name. It holds 36 reactions and 22 genes.

1. delta 9 desaturase, EC 1.14.19.1
   NADPH + 3 H+ + oxygen + octadecanoyl-[acyl-carrier protein] → nicotinamide adenine dinucleotide phosphate + 2 water + octadecenoyl-[acyl-carrier protein]  (mitochondrion)
   Genes: (MA-184-235) or (MA-101-533)

2. delta 9 desaturase, EC 1.14.19.1
   H+ + NADPH + oxygen + hexadecanoyl-coa → 2 water + nicotinamide adenine dinucleotide phosphate + hexadecenoyl-CoA  (cytoplasm)
   Genes: (MA-055-51) or (MA-101-533)

3. delta 9 desaturase, EC 1.14.19.1
   H+ + NADPH + oxygen + octadecanoyl-coa → 2 water + nicotinamide adenine dinucleotide phosphate + octadecenoyl-coa  (cytoplasm)
   Genes: (MA-055-51) or (MA-101-533)

4. delta 12 desaturase, EC 1.14.19.-
   H+ + NADPH + oxygen + octadecenoyl-coa → 2 water + nicotinamide adenine dinucleotide phosphate + linoleoyl-CoA  (cytoplasm)
   Genes: MA-334-414

5. delta 15 desaturase, EC 1.14.19.-
   H+ + NADPH + oxygen + linoleoyl-CoA → 2 water + nicotinamide adenine dinucleotide phosphate + alpha-Linolenoyl-CoA  (cytoplasm)
   Genes: MA-072-10

6. delta 6 desaturase, EC 1.14.19.3
   H+ + NADPH + oxygen + alpha-Linolenoyl-CoA → 2 water + nicotinamide adenine dinucleotide phosphate + Stearidonoyl-CoA  (cytoplasm)
   Genes: (MA-268-54) or (MA-101-36)

7. choloyl-CoA hydrolase, EC 3.1.2.27
   water + Stearidonoyl-CoA → coenzyme a + c184(3)  (cytoplasm)
   Genes: (MA-049-4) or (MA-139-47)

8. choloyl-CoA hydrolase, EC 3.1.2.27
   water + alpha-Linolenoyl-CoA → coenzyme a + alpha-Linolenic acid  (cytoplasm)
   Genes: (MA-049-4) or (MA-139-47)

9. delta 6 desaturase, EC 1.14.19.3
   H+ + NADPH + oxygen + linoleoyl-CoA → 2 water + nicotinamide adenine dinucleotide phosphate + gamma-Linolenoyl-CoA  (cytoplasm)
   Genes: (MA-268-54) or (MA-101-36)

10. choloyl-CoA hydrolase, EC 3.1.2.27
   water + gamma-Linolenoyl-CoA → coenzyme a + gamma-Linolenic acid  (cytoplasm)
   Genes: (MA-049-4) or (MA-139-47)

11. choloyl-CoA hydrolase, EC 3.1.2.27
   water + linoleoyl-CoA → H+ + coenzyme a + linoleate  (cytoplasm)
   Genes: (MA-049-4) or (MA-139-47)

12. choloyl-CoA hydrolase, EC 3.1.2.27
   water + octadecenoyl-coa → H+ + coenzyme a + octadecenoate  (cytoplasm)
   Genes: (MA-049-4) or (MA-139-47)

13. delta 9 desaturase, EC 1.14.19.1
   H+ + NADPH + oxygen + Eicosanoyl-CoA → 2 water + nicotinamide adenine dinucleotide phosphate + Icosenoyl-CoA  (cytoplasm)
   Genes: (MA-055-51) or (MA-101-533)

14. choloyl-CoA hydrolase, EC 3.1.2.27
   water + Icosenoyl-CoA → coenzyme a + Eicosenoic acid  (cytoplasm)
   Genes: (MA-049-4) or (MA-139-47)

15. delta 5 desaturase, EC 1.14.19.-
   H+ + NADPH + oxygen + 8,11,14-Eicosatrienoyl-CoA → 2 water + nicotinamide adenine dinucleotide phosphate + Arachidonyl-CoA  (cytoplasm)
   Genes: MA-326-160

16. delta 15 desaturase, EC 1.14.19.-
   H+ + NADPH + oxygen + Arachidonyl-CoA → 2 water + nicotinamide adenine dinucleotide phosphate + eicosapentaenoyl-CoA  (cytoplasm)
   Genes: MA-072-10

17. choloyl-CoA hydrolase, EC 3.1.2.27
   water + eicosapentaenoyl-CoA → coenzyme a + Eicosapentaenoic acid  (cytoplasm)
   Genes: (MA-049-4) or (MA-139-47)

18. choloyl-CoA hydrolase, EC 3.1.2.27
   water + Arachidonyl-CoA → H+ + coenzyme a + arachidonic acid  (cytoplasm)
   Genes: (MA-049-4) or (MA-139-47)

19. delta 5 desaturase, EC 1.14.19.-
   3 H+ + NADPH + 2 oxygen + (11Z,14Z,17Z)-Icosatrienoyl-CoA → 4 water + nicotinamide adenine dinucleotide phosphate + eicosapentaenoyl-CoA  (cytoplasm)
   Genes: MA-326-160

20. delta 6 desaturase, EC 1.14.19.3
   H+ + NADPH + oxygen + (9Z,12Z,15Z,18Z,21Z)-Tetracosaheptaenoyl-CoA → 2 water + nicotinamide adenine dinucleotide phosphate + (6Z,9Z,12Z,15Z,18Z,21Z)-Tetracosahexaenoyl-CoA  (cytoplasm)
   Genes: (MA-268-54) or (MA-101-36)

21. choloyl-CoA hydrolase, EC 3.1.2.27
   water + (6Z,9Z,12Z,15Z,18Z,21Z)-Tetracosahexaenoyl-CoA → coenzyme a + c246(3)  (cytoplasm)
   Genes: (MA-049-4) or (MA-139-47)

22. acyl-CoA oxidase, EC 1.3.3.6
   Flavin adenine dinucleotide oxidized + (6Z,9Z,12Z,15Z,18Z,21Z)-Tetracosahexaenoyl-CoA → Flavin adenine dinucleotide reduced + c246(3)dcoa  (mitochondrion)
   Genes: (MA-067-75) or (MA-101-86) or (MA-112-17) or (MA-112-171) or (MA-120-1) or (MA-153-685) or (MA-173-111)

23. Enoyl-CoA hydratase, EC 4.2.1.17
   water + c246(3)dcoa ⇌ c246(3)hcoa  (mitochondrion)
   Genes: (MA-139-12) or (MA-326-201)

24. 3-hydroxyacyl-CoA dehydrogenase, EC 1.1.1.35
   nad+ + c246(3)hcoa ⇌ NADH + H+ + c246(3)ocoa  (mitochondrion)
   Genes: MA-101-233

25. acetyl-CoA C-acyltransferase, EC 2.3.1.16
   coenzyme a + c246(3)ocoa ⇌ acetyl coenzyme a + (4Z,7Z,10Z,13Z,16Z,19Z)-Docosahexaenoyl-CoA  (mitochondrion)
   Genes: (MA-153-571) or (MA-189-293)

26. acetyl-CoA C-acyltransferase, EC 2.3.1.16
   coenzyme a + c225(3)ocoa ⇌ acetyl coenzyme a + eicosapentaenoyl-CoA  (mitochondrion)
   Genes: (MA-153-571) or (MA-189-293)

27. acyl-CoA oxidase, EC 1.3.3.6
   Flavin adenine dinucleotide oxidized + (7Z,10Z,13Z,16Z,19Z)-Docosapentaenoyl-CoA → Flavin adenine dinucleotide reduced + c225(3)dcoa  (mitochondrion)
   Genes: (MA-067-75) or (MA-101-86) or (MA-112-17) or (MA-112-171) or (MA-120-1) or (MA-153-685) or (MA-173-111)

28. Enoyl-CoA hydratase, EC 4.2.1.17
   water + c225(3)dcoa ⇌ c225(3)hcoa  (mitochondrion)
   Genes: (MA-139-12) or (MA-326-201)

29. 3-hydroxyacyl-CoA dehydrogenase, EC 1.1.1.35
   nad+ + c225(3)hcoa ⇌ NADH + H+ + c225(3)ocoa  (mitochondrion)
   Genes: MA-101-233

30. delta 9 desaturase, EC 1.14.19.1
   H+ + NADH + oxygen + hexadecanoyl-[acp] → 2 water + nad+ + palmitoyl-[acyl-carrier protein] (mitochondrial)  (cytoplasm)
   Genes: (MA-055-51) or (MA-101-533)

31. choloyl-CoA hydrolase, EC 3.1.2.27
   water + (11Z,14Z)-Icosadienoyl-CoA → coenzyme a + Icosadienoic acid  (cytoplasm)
   Genes: (MA-049-4) or (MA-139-47)

32. choloyl-CoA hydrolase, EC 3.1.2.27
   water + 8,11,14-Eicosatrienoyl-CoA → coenzyme a + 8,11,14-Icosatrienoate  (cytoplasm)
   Genes: (MA-049-4) or (MA-139-47)

33. choloyl-CoA hydrolase, EC 3.1.2.27
   water + (11Z,14Z,17Z)-Icosatrienoyl-CoA → 2 H+ + coenzyme a + c204(3)  (cytoplasm)
   Genes: (MA-049-4) or (MA-139-47)

34. choloyl-CoA hydrolase, EC 3.1.2.27
   water + (7Z,10Z,13Z,16Z,19Z)-Docosapentaenoyl-CoA → coenzyme a + Docosapentaenoic acid  (cytoplasm)
   Genes: (MA-049-4) or (MA-139-47)

35. choloyl-CoA hydrolase, EC 3.1.2.27
   water + (9Z,12Z,15Z,18Z,21Z)-Tetracosaheptaenoyl-CoA → coenzyme a + c245(3)  (cytoplasm)
   Genes: (MA-049-4) or (MA-139-47)

36. choloyl-CoA hydrolase, EC 3.1.2.27
   water + (4Z,7Z,10Z,13Z,16Z,19Z)-Docosahexaenoyl-CoA → coenzyme a + Docosahexaenoic acid(DHA)  (cytoplasm)
   Genes: (MA-049-4) or (MA-139-47)

Genes: MA-184-235, MA-101-533, MA-055-51, MA-334-414, MA-072-10, MA-268-54, MA-101-36, MA-326-160, MA-067-75, MA-101-86, MA-112-17, MA-112-171, MA-120-1, MA-153-685, MA-173-111, MA-139-12, MA-326-201, MA-101-233, MA-153-571, MA-189-293, MA-049-4, MA-139-47